One subsystem of BbovisT2Bo (maureencarey/paradigm), a genome-scale metabolic model of an organism or community that the file does not name: 3 reactions and 4 genes.
The model file names no subsystems; reactions are grouped by the subsystem or pathway that their identifiers have in BiGG, VMH, KEGG or MetaCyc, so a group may be only a fragment of its pathway.

- 4-Methyl-2-oxopentanoate + CoA + NAD+ → CO2 + Isovaleryl-CoA + NADH in the cytosol. 2-oxoisovalerate dehydrogenase (acylating; 4-methyl-2-oxopentaoate) (EC 1.2.1.25), encoded by (BBOV_II001300-t26_1-p1 and BBOV_III008200-t26_1-p1 and BBOV_IV007190-t26_1-p1 and BBOV_IV008190-t26_1-p1) or (BBOV_II001300-t26_1-p1 and BBOV_III008200-t26_1-p1 and BBOV_IV008190-t26_1-p1) or (BBOV_II001300-t26_1-p1 and BBOV_IV007190-t26_1-p1 and BBOV_IV008190-t26_1-p1) or BBOV_IV008190-t26_1-p1.
- 3-Methyl-2-oxobutanoate + CoA + NAD+ → CO2 + Isobutyryl-CoA + NADH in the cytosol. 2-oxoisovalerate dehydrogenase (acylating; 3-methyl-2-oxobutanoate) (EC 1.2.1.25), encoded by (BBOV_II001300-t26_1-p1 and BBOV_III008200-t26_1-p1 and BBOV_IV007190-t26_1-p1 and BBOV_IV008190-t26_1-p1) or (BBOV_II001300-t26_1-p1 and BBOV_III008200-t26_1-p1 and BBOV_IV008190-t26_1-p1) or (BBOV_II001300-t26_1-p1 and BBOV_IV007190-t26_1-p1 and BBOV_IV008190-t26_1-p1) or BBOV_IV008190-t26_1-p1.
- (S)-3-Methyl-2-oxopentanoate + CoA + NAD+ → 2-Methylbutanoyl-CoA + CO2 + NADH in the cytosol. 2-oxoisovalerate dehydrogenase (acylating; 3-methyl-2-oxopentanoate) (EC 1.2.1.25), encoded by (BBOV_II001300-t26_1-p1 and BBOV_III008200-t26_1-p1 and BBOV_IV007190-t26_1-p1 and BBOV_IV008190-t26_1-p1) or (BBOV_II001300-t26_1-p1 and BBOV_III008200-t26_1-p1 and BBOV_IV008190-t26_1-p1) or (BBOV_II001300-t26_1-p1 and BBOV_IV007190-t26_1-p1 and BBOV_IV008190-t26_1-p1) or BBOV_IV008190-t26_1-p1.

Subsystem: Valine, leucine and isoleucine degradation